One subsystem of SRR9206183.asm1 (Gibbons-Lab/2021_microbiome_course_data), a genome-scale metabolic model of an organism or community that the file does not name: 31 reactions and 21 genes.
The model file names no subsystems; reactions are grouped by the subsystem or pathway that their identifiers have in BiGG, VMH, KEGG or MetaCyc, so a group may be only a fragment of its pathway.

- (S)-2-Acetolactate => 2-Oxo-3-hydroxyisovalerate in the cytosol. 2-Acetolactate methylmutase, encoded by k141_153_240.
- (R)-2,3-Dihydroxy-3-methylbutanoate + NADP+ <=> 2-Oxo-3-hydroxyisovalerate + H+ + NADPH in the cytosol. (R)-2,3-Dihydroxy-3-methylbutanoate:NADP+ oxidoreductase, encoded by k141_153_240.
- 2 methylbutyraldehyde + H2O + NAD+ <=> 2 methyl butanoic acid + 2 H+ + NADH in the cytosol. 2 methylbutanal dehydrogenase acid forming, no gene assigned.
- (S)-2-Acetolactate + Thiamine diphosphate <=> Hydroxy ethyl Thiamin diphosphate + Pyruvate in the cytosol. Acetolactate synthase (EC 2.2.1.6), encoded by k141_153_243.
- O-Acetyl-L-serine + Reduced thioredoxin + Thiosulfate => Acetate + L-Cysteine + Sulfite + Oxidized thioredoxin + H+ in the cytosol. O3-Acetyl-L-serine acetate-lyase (adding hydrogen sulfide), encoded by k141_27_7.
- 2-Oxoglutarate + L-Cysteine => L-Glutamate + Mercaptopyruvate in the cytosol. Aspartate transaminase, encoded by k141_57_11.
- L-Alanine + H2O + NAD+ => H+ + NADH + Ammonium + Pyruvate in the cytosol. L-alanine dehydrogenase (EC 1.4.1.1), encoded by k141_132_43. Rhea 18405, 18406; KEGG R00396; MetaNetX MNXR95687.
- 4-Phospho-L-aspartate + NADPH + H+ <=> L-Aspartate 4-semialdehyde + NADP+ + Phosphate in the cytosol. Aspartate-semialdehyde dehydrogenase, encoded by k141_42_65.
- L-Aspartate 4-semialdehyde + H+ + NADPH + Putrescine => Carboxyspermidine + H2O + NADP+ in the cytosol. Carboxyspermidine dehydrogenase (EC 1.5.1.43), encoded by k141_20_59. Rhea 34111, 34112; KEGG R09079; MetaNetX MNXR96936.
- Carboxyspermidine + H+ => CO2 + Spermidine in the cytosol. Carboxynorspermidine decarboxylase (EC 4.1.1.96), encoded by k141_84_33. Rhea 34095, 34096; KEGG R09081; MetaNetX MNXR96935.
- 2 ATP + L-Glutamine + H2O + Bicarbonate => 2 ADP + Carbamoyl phosphate + L-Glutamate + 2 H+ + Phosphate in the cytosol. Carbamoyl-phosphate synthase (glutamine-hydrolysing), encoded by k141_87_21 and k141_87_22.
- D-Erythrose 4-phosphate + H2O + Phosphoenolpyruvate => 2-Dehydro-3-deoxy-D-arabino-heptonate 7-phosphate + Phosphate in the cytosol. 3-deoxy-D-arabino-heptulosonate 7-phosphate synthetase, encoded by k141_49_100.
- Acetyl-CoA + 2-Oxoglutarate + H2O + 2 H+ => CoA + 2 Hydroxybutane 1 2 4 tricarboxylate C7H7O7 in the cytosol. Homocitrate synthase, encoded by k141_34_2 or k141_34_5. MetaNetX MNXR100572.
- 3-Carboxy-2-hydroxy-4-methylpentanoate + NAD+ => (2S)-2-isopropyl-3-oxosuccinate + H+ + NADH in the cytosol. 3-isopropylmalate dehydrogenase, encoded by k141_34_6.
- (2S)-2-isopropyl-3-oxosuccinate + H+ => 4-Methyl-2-oxopentanoate + CO2 in the cytosol. (2S)-2-isopropyl-3-oxosuccinate decarboxylation (spontaneous), no gene assigned.
- L-Arogenate + Oxaloacetate <=> L-Aspartate + Prephenate + H+ in the cytosol. L-Aspartate 2-oxoglutarate aminotransferase, encoded by k141_87_11.
- L-Aspartate + ATP + L-Citrulline => AMP + N(omega)-(L-Arginino)succinate + Diphosphate + H+ in the cytosol. Argininosuccinate synthase, reversible, encoded by k141_121_36.
- LL-2,6-Diaminoheptanedioate + 2-Oxoglutarate => L-Glutamate + H2O + H+ + 2,3,4,5-Tetrahydrodipicolinate in the cytosol. LL-diaminopimelate aminotransferase (EC 2.6.1.83), encoded by k141_87_11. Rhea 23988, 23989; KEGG R07613; MetaNetX MNXR97144.
- L-Histidinol + NAD+ => H+ + L-Histidinal + NADH in the cytosol. L-Histidinol NAD oxidoreductase, encoded by k141_111_63.
- H2O + L-Histidinal + NAD+ => 2 H+ + L-Histidine + NADH in the cytosol. L-Histidinal NAD oxidoreductase, encoded by k141_111_63.
- H2O + 1-(5-Phosphoribosyl)-ATP => Diphosphate + 1-(5-Phosphoribosyl)-AMP + H+ in the cytosol. Phosphoribosyl-ATP pyrophosphatase, encoded by k141_33_21.
- 2-Methylbutanoyl-CoA + Phosphate => 2 methylbutanoyl p + CoA in the cytosol. 2 oxobutanoyl coa phosphotransacetylation, encoded by k141_42_11.
- 2 methylbutanoyl p + ADP => 2 methyl butanoic acid + ATP in the cytosol. 2 methylbutanoyl p acyl kinase, encoded by k141_42_10.
- Isovaleryl-CoA + Phosphate => CoA + Isovaleryl phosphate in the cytosol. Isovaleryl coa phosphotransacetylation, encoded by k141_42_11.
- ADP + Isovaleryl phosphate => 3 methylbutanoic acid + ATP in the cytosol. Isovaleryl p acyl kinase, encoded by k141_42_10.
- Isobutyryl-CoA + Phosphate => CoA + Isobutyryl phosphate in the cytosol. Isobutyryl phosphotransacetylase, encoded by k141_42_11.
- ADP + Isobutyryl phosphate => 2 methylpropanoic acid + ATP in the cytosol. Isobutyryl p acyl kinase, encoded by k141_42_10.
- 2 methylpropanoic acid [cytosol] + H+ [cytosol] <=> 2 methylpropanoic acid [extracellular space] + H+ [extracellular space]. 2 methylpropanoic acid transport H symport, no gene assigned.
- H2O + L-Threonine O-3-phosphate <=> Phosphate + L-Threonine in the cytosol. Phospho-threonine phosphatase, no gene assigned.
- ATP + Shikimate => ADP + Shikimate 5-phosphate + H+ in the cytosol. Shikimate kinase, encoded by k141_109_21.
- L-Homoserine + O-Phospho-L-serine => O-Phospho-L-homoserine + L-Serine in the cytosol. Phosphoserine:homoserine phosphotransferase, no gene assigned. MetaNetX MNXR104599.

Genes: k141_153_240, k141_42_10, k141_153_243, k141_27_7, k141_132_43, k141_121_36, k141_42_65, k141_57_11, k141_87_21, k141_87_22, k141_84_33, k141_20_59, k141_49_100, k141_34_2, k141_34_5, k141_34_6, k141_87_11, k141_111_63, k141_33_21, k141_42_11, k141_109_21

Subsystem: Amino Acid Metabolism